Transport, Outer Membrane in Escherichia coli str. K-12 substr. MG1655
Subsystem of m9-EX_fru_e:10.0Context_Model (extrevaro/e-merlin), a genome-scale metabolic model of Escherichia coli str. K-12 substr. MG1655. It holds 16 reactions and 9 genes.
The model file names no subsystems; reactions are grouped by the subsystem or pathway that their identifiers have in BiGG, VMH, KEGG or MetaCyc, so a group may be only a fragment of its pathway.

1. 1,4-alpha-D-glucan transport via diffusion (extracellular to periplasm) irreversible, EC 2.4.1.161
   1,4-alpha-D-glucan [extracellular space] -> 1,4-alpha-D-glucan [periplasm]
   Genes: lamB [b4036]

2. N-acetylneuraminate transport via diffusion (extracellular to periplasm)
   N-Acetylneuraminate [extracellular space] <-> N-Acetylneuraminate [periplasm]
   Genes: ompF [b0929] or ompC [b2215] or nanC [b4311]

3. Cob(1)alamin transport via ton system (extermal)
   Cob(I)alamin [extracellular space] + H+ [periplasm] -> H+ [cytosol] + Cob(I)alamin [periplasm]
   Genes: tonB [b1252] and exbD [b3005] and exbB [b3006] and btuB [b3966]

4. Fatty acid (dodecanoate) transport via facilitated irreversible diffusion (extracellular to periplasm)
   Dodecanoate (n-C12:0) [extracellular space] -> Dodecanoate (n-C12:0) [periplasm]
   Genes: fadL [b2344]

5. Glucose transport via diffusion (extracellular to periplasm)
   D-Glucose [extracellular space] -> D-Glucose [periplasm]
   Genes: lamB [b4036]

6. Hexadecanoate transport via facilitated irreversible diffusion (extracellular to periplasm)
   Hexadecanoate (n-C16:0) [extracellular space] -> Hexadecanoate (n-C16:0) [periplasm]
   Genes: fadL [b2344]

7. Hexadecenoate transport via facilitated irreversible diffusion (extracellular to periplasm)
   Hexadecenoate (n-C16:1) [extracellular space] -> Hexadecenoate (n-C16:1) [periplasm]
   Genes: fadL [b2344]

8. Maltohexaose transport via diffusion (extracellular to periplasm) irreversible
   Maltohexaose [extracellular space] -> Maltohexaose [periplasm]
   Genes: lamB [b4036]

9. MaltopentaoseMaltotriose transport via diffusion (extracellular to periplasm) irreversible
   Maltopentaose [extracellular space] -> Maltopentaose [periplasm]
   Genes: lamB [b4036]

10. Maltotriose transport via diffusion (extracellular to periplasm) irreversible
   Maltotriose C18H32O16 [extracellular space] -> Maltotriose C18H32O16 [periplasm]
   Genes: lamB [b4036]

11. MaltotetraoseMaltotriose transport via diffusion (extracellular to periplasm) irreversible
   Maltotetraose [extracellular space] -> Maltotetraose [periplasm]
   Genes: lamB [b4036]

12. MaltoseMaltotriose transport via diffusion (extracellular to periplasm) irreversible
   Maltose C12H22O11 [extracellular space] -> Maltose C12H22O11 [periplasm]
   Genes: lamB [b4036]

13. Octadecanoate transport via facilitated irreversible diffusion (extracellular to periplasm)
   Octadecanoate (n-C18:0) [extracellular space] -> Octadecanoate (n-C18:0) [periplasm]
   Genes: fadL [b2344]

14. Octadecenoate (n-C18:1) transport via facilitated irreversible diffusion (extracellular to periplasm)
   Octadecenoate (n-C18:1) [extracellular space] -> Octadecenoate (n-C18:1) [periplasm]
   Genes: fadL [b2344]

15. Tetradecanoate transport via facilitated irreversible diffusion (extracellular to periplasm)
   Tetradecanoate (n-C14:0) [extracellular space] -> Tetradecanoate (n-C14:0) [periplasm]
   Genes: fadL [b2344]

16. Tetradecenoate transport via facilitated irreversible diffusion (extracellular to periplasm)
   Tetradecenoate (n-C14:1) [extracellular space] -> Tetradecenoate (n-C14:1) [periplasm]
   Genes: fadL [b2344]